One subsystem of Path2Models BMID000000141650, a genome-scale metabolic model of Cyanothece sp. (strain PCC 8801): 40 reactions and 61 genes.
The model assigns no subsystems; reactions are grouped by the KEGG pathway of their KEGG reaction, so a group may be only a fragment of its pathway. Arrows are two-way because the pipeline did not curate directions.

1. GDP-L-fucose:NADP+ 4-oxidoreductase (3,5-epimerizing), EC 1.1.1.271
   H(+) + GDP-4-dehydro-6-deoxy-alpha-D-mannose(2-) + NADPH ⇌ GDP-beta-L-fucose(2-) + NADP(+)  (intracellular)
   Genes: PCC8801_2320 or PCC8801_2562
   KEGG R05692

2. UDP-N-acetylmuramate:NADP+ oxidoreductase, EC 1.1.1.158
   H(+) + UDP-N-acetyl-3-O-(1-carboxylatovinyl)-alpha-D-glucosamine + NADPH ⇌ NADP(+) + UDP-N-acetyl-alpha-D-muramate  (intracellular)
   Genes: PCC8801_2555 or MetaCyc_GHLK_2581_MONOMER
   KEGG R03192

3. UDP-N-acetylmuramate:NADP+ oxidoreductase, EC 1.1.1.158
   H(+) + NADH(2-) + UDP-N-acetyl-3-O-(1-carboxylatovinyl)-alpha-D-glucosamine ⇌ UDP-N-acetyl-alpha-D-muramate + NAD(+)  (intracellular)
   Genes: PCC8801_2555
   KEGG R03191

4. UDP-glucose:NAD+ 6-oxidoreductase, EC 1.1.1.22
   H2O + UDP-D-glucose(2-) + 2 NAD(+) ⇌ 3 H(+) + 2 NADH(2-) + UDP-alpha-D-glucuronate(3-)  (intracellular)
   Genes: PCC8801_0894 or MetaCyc_GHLK_901_MONOMER
   KEGG R00286

5. UDP-glucuronate 4-epimerase, EC 5.1.3.6
   UDP-alpha-D-galacturonate ⇌ UDP-alpha-D-glucuronate(3-)  (intracellular)
   Genes: PCC8801_3879
   KEGG R01385

6. GDP-mannose 4,6-hydro-lyase (GDP-4-dehydro-6-deoxy-D-mannose-forming), EC 4.2.1.47
   H2O + GDP-4-dehydro-6-deoxy-alpha-D-mannose(2-) ⇌ GDP-alpha-D-mannose  (intracellular)
   Genes: PCC8801_2106 or PCC8801_2561 or MetaCyc_GHLK_2587_MONOMER
   KEGG R00888

7. GTP:alpha-D-mannose-1-phosphate guanylyltransferase, EC 2.7.7.13
   H(+) + GTP + alpha-D-mannose 1-phosphate(2-) ⇌ diphosphate(3-) + GDP-alpha-D-mannose  (intracellular)
   Genes: PCC8801_0925 or PCC8801_2766 or MetaCyc_GHLK_2797_MONOMER
   KEGG R00885

8. GDP:D-mannose-1-phosphate guanylyltransferase, EC 2.7.7.22
   H(+) + GDP-alpha-D-mannose + phosphate ⇌ H(+) + GDP(2-) + alpha-D-mannose 1-phosphate(2-)  (intracellular)
   Genes: PCC8801_0925 or PCC8801_2766 or MetaCyc_GHLK_2797_MONOMER
   KEGG R00883

9. D-mannose 6-phosphate 1,6-phosphomutase, EC 5.4.2.8
   alpha-D-mannose 1-phosphate(2-) ⇌ D-mannopyranose 6-phosphate(2-)  (intracellular)
   Genes: MetaCyc_GHLK_1781_MONOMER
   KEGG R01818

10. D-mannose-6-phosphate aldose-ketose-isomerase, EC 5.3.1.8
   beta-D-fructofuranose 6-phosphate(2-) ⇌ D-mannopyranose 6-phosphate(2-)  (intracellular)
   Genes: PCC8801_1114 or PCC8801_1496 or MetaCyc_GHLK_1506_MONOMER or MetaCyc_GHLK_1123_MONOMER
   KEGG R00772, R01819

11. CTP:alpha-D-glucose-1-phosphate cytidylyltransferase, EC 2.7.7.33
   H(+) + diphosphate(3-) + CDP-D-glucose(2-) ⇌ H(+) + CTP(3-) + alpha-D-glucose 1-phosphate(2-)  (intracellular)
   Genes: PCC8801_3335 or MetaCyc_GHLK_3374_MONOMER
   KEGG R00956

12. CTP:N-acetylneuraminate cytidylyltransferase, EC 2.7.7.43
   H(+) + diphosphate(3-) + CMP-N-acetyl-beta-neuraminate ⇌ N-acetylneuraminate + CTP(3-)  (intracellular)
   Genes: PCC8801_0292
   KEGG R01117

13. phosphoenolpyruvate:N-acetyl-D-mannosamine C-(1-carboxyvinyl)transferase (phosphate-hydrolysing, 2-carboxy-2-oxoethyl-forming), EC 2.5.1.56, 4.1.3.19
   H2O + N-acetyl-alpha-D-mannosamine + phosphoenolpyruvate ⇌ N-acetylneuraminate + phosphate  (intracellular)
   Genes: PCC8801_3448
   KEGG R01804

14. CTP:N-glycoloylneuraminate cytidylyltransferase, EC 2.7.7.43
   H(+) + diphosphate(3-) + CMP-N-glycoloyl-beta-neuraminate(2-) ⇌ N-glycoloylneuraminate + CTP(3-)  (intracellular)
   Genes: PCC8801_0292
   KEGG R04215

15. alpha-D-Glucose 1-phosphate 1,6-phosphomutase, EC 5.4.2.10, 5.4.2.2, 5.4.2.5, 5.4.2.6, 5.4.2.8
   alpha-D-glucose 6-phosphate(2-) ⇌ alpha-D-glucose 1-phosphate(2-)  (intracellular)
   Genes: PCC8801_3290 or MetaCyc_GHLK_3329_MONOMER
   KEGG R00959

16. UDP-glucose:alpha-D-galactose-1-phosphate uridylyltransferase, EC 2.7.7.12
   alpha-D-galactose 1-phosphate(2-) + UDP-D-glucose(2-) ⇌ alpha-D-glucose 1-phosphate(2-) + UDP-alpha-D-galactose  (intracellular)
   Genes: PCC8801_3370 or MetaCyc_GHLK_3410_MONOMER
   KEGG R00955

17. ATP:alpha-D-glucose-1-phosphate adenylyltransferase, EC 2.7.7.27
   H(+) + ATP + alpha-D-glucose 1-phosphate(2-) ⇌ diphosphate(3-) + ADP-D-glucose  (intracellular)
   Genes: PCC8801_4064 or MetaCyc_GHLK_4115_MONOMER
   KEGG R00948

18. UTP:N-acetyl-alpha-D-glucosamine-1-phosphate uridylyltransferase, EC 2.7.7.23
   H(+) + diphosphate(3-) + UDP-N-acetyl-alpha-D-glucosamine(2-) ⇌ H(+) + UTP (3-) + N-acetyl-alpha-D-glucosamine 1-phosphate(2-)  (intracellular)
   Genes: PCC8801_4359 or MetaCyc_GHLK_4411_MONOMER
   KEGG R00416

19. Acetyl-CoA:D-glucosamine-1-phosphate N-acetyltransferase, EC 2.3.1.157
   H(+) + CoA + N-acetyl-alpha-D-glucosamine 1-phosphate(2-) ⇌ acetyl-CoA(4-) + alpha-D-glucosamine 1-phosphate(1-)  (intracellular)
   Genes: PCC8801_4359 or MetaCyc_GHLK_4411_MONOMER
   KEGG R05332

20. acetyl-CoA:D-glucosamine-6-phosphate N-acetyltransferase, EC 2.3.1.4
   H(+) + CoA + N-acetyl-D-glucosamine 6-phosphate ⇌ acetyl-CoA(4-) + 2-ammonio-2-deoxy-D-glucopyranose 6-phosphate(1-)  (intracellular)
   Genes: PCC8801_2165
   KEGG R02058

21. L-glutamine:D-fructose-6-phosphate isomerase (deaminating), EC 2.6.1.16
   L-glutamine zwitterion + beta-D-fructofuranose 6-phosphate(2-) ⇌ 2-ammonio-2-deoxy-D-glucopyranose 6-phosphate(1-) + L-glutamate  (intracellular)
   Genes: PCC8801_3946 or PCC8801_2098 or MetaCyc_GHLK_3995_MONOMER
   KEGG R00768

22. D-glucosamine-6-phosphate aminohydrolase (ketol isomerizing), EC 3.5.99.6
   H2O + 2-ammonio-2-deoxy-D-glucopyranose 6-phosphate(1-) ⇌ NH4(+) + beta-D-fructofuranose 6-phosphate(2-)  (intracellular)
   Genes: PCC8801_2098 or PCC8801_3946 or MetaCyc_GHLK_2114_MONOMER
   KEGG R00765

23. alpha-D-Glucose 6-phosphate ketol-isomerase, EC 5.3.1.9
   beta-D-fructofuranose 6-phosphate(2-) ⇌ alpha-D-glucose 6-phosphate(2-)  (intracellular)
   Genes: PCC8801_0439 or MetaCyc_GHLK_443_MONOMER
   KEGG R02740

24. ATP:alpha-D-glucose 6-phosphotransferase, EC 2.7.1.1, 2.7.1.2
   H(+) + alpha-D-glucose 6-phosphate(2-) + ADP ⇌ ATP + alpha-D-glucose  (intracellular)
   Genes: PCC8801_2738 or PCC8801_3649
   KEGG R01786

25. Polyphosphate:D-glucose 6-phosphotransferase, EC 2.7.1.63
   an oligophosphate + alpha-D-glucose ⇌ an oligophosphate + alpha-D-glucose 6-phosphate(2-)  (intracellular)
   Genes: PCC8801_2738 or PCC8801_3649
   KEGG R02189

26. ATP:D-fructose 6-phosphotransferase, EC 2.7.1.1, 2.7.1.4
   H(+) + ADP + beta-D-fructofuranose 6-phosphate(2-) ⇌ beta-D-fructofuranose + ATP  (intracellular)
   Genes: PCC8801_0996
   KEGG R00760, R00867

27. N-Acetyl-D-glucosamine-6-phosphate amidohydrolase, EC 3.5.1.25
   H2O + N-acetyl-D-glucosamine 6-phosphate ⇌ acetate + 2-ammonio-2-deoxy-D-glucopyranose 6-phosphate(1-)  (intracellular)
   Genes: PCC8801_2165 or MetaCyc_GHLK_2182_MONOMER
   KEGG R02059

28. D-Glucosamine 1-phosphate 1,6-phosphomutase, EC 5.4.2.10, 5.4.2.2
   alpha-D-glucosamine 1-phosphate(1-) ⇌ 2-ammonio-2-deoxy-D-glucopyranose 6-phosphate(1-)  (intracellular)
   Genes: PCC8801_0818 or MetaCyc_GHLK_824_MONOMER
   KEGG R02060

29. UTP:alpha-D-galactose-1-phosphate uridylyltransferase, EC 2.7.7.10
   H(+) + diphosphate(3-) + UDP-alpha-D-galactose ⇌ H(+) + UTP (3-) + alpha-D-galactose 1-phosphate(2-)  (intracellular)
   Genes: PCC8801_3370
   KEGG R00502

30. UTP:alpha-D-glucose-1-phosphate uridylyltransferase, EC 2.7.7.9
   H(+) + diphosphate(3-) + UDP-D-glucose(2-) ⇌ H(+) + UTP (3-) + alpha-D-glucose 1-phosphate(2-)  (intracellular)
   Genes: MetaCyc_GHLK_484_MONOMER
   KEGG R00289

31. UDP-glucose 4-epimerase, EC 5.1.3.2
   UDP-D-glucose(2-) ⇌ UDP-alpha-D-galactose  (intracellular)
   Genes: PCC8801_0043 or PCC8801_0907 or PCC8801_4141 or MetaCyc_GHLK_43_MONOMER or MetaCyc_GHLK_4192_MONOMER
   KEGG R00291

32. UDP-N-acetyl-D-glucosamine 2-epimerase, EC 3.2.1.-, 3.2.1.183, 5.1.3.14
   H2O + UDP-N-acetyl-alpha-D-glucosamine(2-) ⇌ H(+) + UDP + N-acetyl-alpha-D-mannosamine  (intracellular)
   Genes: PCC8801_0463
   KEGG R00414

33. ATP:N-acyl-D-mannosamine 6-phosphotransferase, EC 2.7.1.59, 2.7.1.60
   H(+) + N-acetyl-D-mannosamine-6-phosphate + ADP ⇌ ATP + N-acetyl-alpha-D-mannosamine  (intracellular)
   KEGG R02705

34. UDP-6-sulfo-6-deoxyglucose sulfohydrolase, EC 3.13.1.1
   H2O + UDP-alpha-D-6-sulfoquinovose ⇌ UDP-D-glucose(2-) + HSO(3)(-)  (intracellular)
   Genes: PCC8801_0623
   KEGG R05775

35. UDP-N-acetyl-D-glucosamine 2-epimerase, EC 5.1.3.14
   UDP-N-acetyl-alpha-D-glucosamine(2-) ⇌ UDP-N-acetyl-alpha-D-mannosamine  (intracellular)
   Genes: PCC8801_0463 or MetaCyc_GHLK_467_MONOMER
   KEGG R00420

36. Phosphoenolpyruvate:UDP-N-acetyl-D-glucosamine 1-carboxyvinyl-transferase, EC 2.5.1.7
   UDP-N-acetyl-alpha-D-glucosamine(2-) + phosphoenolpyruvate ⇌ UDP-N-acetyl-3-O-(1-carboxylatovinyl)-alpha-D-glucosamine + phosphate  (intracellular)
   Genes: PCC8801_2950 or MetaCyc_GHLK_2984_MONOMER
   KEGG R00660

37. N-Acetyl-D-glucosamine 6-phosphate 2-epimerase, EC 5.1.3.9
   N-acetyl-D-glucosamine 6-phosphate ⇌ N-acetyl-D-mannosamine-6-phosphate  (intracellular)
   Genes: PCC8801_3845 or MetaCyc_GHLK_3894_MONOMER
   KEGG R02087

38. phosphoenolpyruvate:N-acetyl-D-mannosamine-6-phosphate C-(1-carboxyvinyl)transferase (phosphate-hydrolysing, 2-carboxy-2-oxoethyl-forming), EC 2.5.1.56, 2.5.1.57
   N-acetyl-D-mannosamine-6-phosphate + H2O + phosphoenolpyruvate ⇌ N-acetylneuraminate-9-phosphate + phosphate  (intracellular)
   Genes: PCC8801_3448 or MetaCyc_GHLK_3489_MONOMER
   KEGG R04435

39. N-acetylmuramate 6-phosphate hydro-lyase (N-acetyl-D-glucosamine 6-phosphate forming), EC 4.2.1.126
   (R)-lactate + N-acetyl-D-glucosamine 6-phosphate ⇌ N-acetyl-beta-muramate 6-phosphate + H2O  (intracellular)
   Genes: PCC8801_2034 or MetaCyc_GHLK_2049_MONOMER
   KEGG R08555

40. CDPglucose 4,6-hydro-lyase, EC 4.2.1.45
   CDP-4-dehydro-6-deoxy-D-glucose(2-) + H2O ⇌ CDP-D-glucose(2-)  (intracellular)
   Genes: PCC8801_3334 or MetaCyc_GHLK_3373_MONOMER
   KEGG R02426

Subsystem: Amino sugar and nucleotide sugar metabolism